bin29.mdl (vicru93/Community-scale-metabolic-modelling-in-AD): Starch and sucrose metabolism
Organism: an organism or community that the file does not name
5 reactions and 20 genes.
The model file names no subsystems; reactions are grouped by the subsystem or pathway that their identifiers have in BiGG, VMH, KEGG or MetaCyc, so a group may be only a fragment of its pathway.

reaction | equation | compartment | EC | gene rule | PMID
Maltose alpha-D-glucosylmutase | Maltose ⇌ TRHL | cytosol | 5.4.99.16 | bin29.fa_assembly.RAST.CDS.1797_mRNA and bin29.fa_assembly.RAST.CDS.1797 | -
cellobiose glucohydrolase | H2O + CELB → 2 D-Glucose | cytosol | 3.2.1.74, 3.2.1.21 | bin29.fa_assembly.RAST.CDS.1468_mRNA and bin29.fa_assembly.RAST.CDS.1468 and bin29.fa_assembly.RAST.CDS.1955_mRNA and bin29.fa_assembly.RAST.CDS.3249_mRNA and bin29.fa_assembly.RAST.CDS.243 and bin29.fa_assembly.RAST.CDS.1866 and bin29.fa_assembly.RAST.CDS.3249 and bin29.fa_assembly.RAST.CDS.1955 and bin29.fa_assembly.RAST.CDS.1866_mRNA and bin29.fa_assembly.RAST.CDS.243_mRNA | -
cellobiose:phosphate alpha-D-glucosyltransferase | Phosphate + CELB ⇌ D-Glucose + Glucose-1-phosphate | cytosol | 2.4.1.20 | bin29.fa_assembly.RAST.CDS.790_mRNA and bin29.fa_assembly.RAST.CDS.790 | -
ATP:alpha-D-glucose-1-phosphate adenylyltransferase | ATP + Glucose-1-phosphate → PPi + ADPglucose | cytosol | 2.7.7.27 | bin29.fa_assembly.RAST.CDS.1750 and bin29.fa_assembly.RAST.CDS.1751_mRNA and bin29.fa_assembly.RAST.CDS.1750_mRNA and bin29.fa_assembly.RAST.CDS.1751 | -
CTP:alpha-D-glucose-1-phosphate cytidylyltransferase | CTP + Glucose-1-phosphate → PPi + CDP-glucose | cytosol | 2.7.7.33 | bin29.fa_assembly.RAST.CDS.1388_mRNA and bin29.fa_assembly.RAST.CDS.1388 | -

Genes: bin29.fa_assembly.RAST.CDS.1797_mRNA, bin29.fa_assembly.RAST.CDS.1797, bin29.fa_assembly.RAST.CDS.1750, bin29.fa_assembly.RAST.CDS.1751_mRNA, bin29.fa_assembly.RAST.CDS.1750_mRNA, bin29.fa_assembly.RAST.CDS.1751, bin29.fa_assembly.RAST.CDS.1388_mRNA, bin29.fa_assembly.RAST.CDS.1388, bin29.fa_assembly.RAST.CDS.1468_mRNA, bin29.fa_assembly.RAST.CDS.1468, bin29.fa_assembly.RAST.CDS.1955_mRNA, bin29.fa_assembly.RAST.CDS.3249_mRNA, bin29.fa_assembly.RAST.CDS.243, bin29.fa_assembly.RAST.CDS.1866, bin29.fa_assembly.RAST.CDS.3249, bin29.fa_assembly.RAST.CDS.1955, bin29.fa_assembly.RAST.CDS.1866_mRNA, bin29.fa_assembly.RAST.CDS.243_mRNA, bin29.fa_assembly.RAST.CDS.790_mRNA, bin29.fa_assembly.RAST.CDS.790